One subsystem of Path2Models BMID000000141922, a genome-scale metabolic model of Bifidobacterium breve (strain ACS-071-V-Sch8b): 1 reaction and 1 gene.
The model assigns no subsystems; reactions are grouped by the KEGG pathway of their KEGG reaction, so a group may be only a fragment of its pathway. Arrows are two-way because the pipeline did not curate directions.

1. (1S,2R)-1-C-(indol-3-yl)glycerol 3-phosphate D-glyceraldehyde-3-phosphate-lyase, EC 4.1.2.8, 4.2.1.20
   indole + D-glyceraldehyde 3-phosphate <=> (1S,2R)-1-C-(indol-3-yl)glycerol 3-phosphate(2-)  (intracellular)
   Genes: HMPREF9228_0813

Subsystem: Benzoxazinoid biosynthesis